# Pentose and glucuronate interconversions - Mycoplasma mycoides subsp. capri LC 95010
KEGG pathway mml00040
Organism: Mycoplasma mycoides subsp. capri LC 95010 (Prokaryotes > Bacteria > Mycoplasmatota > Mycoplasma)
Projected from a reference pathway through KEGG orthologs, so not all of it need apply to this organism.
Class: Metabolism > Carbohydrate metabolism

Reactions
* D-Glucose 1-phosphate => UDP-glucose. UTP + D-Glucose 1-phosphate <=> Diphosphate + UDP-glucose (R00289, EC 2.7.7.9). Catalysed by UTP--glucose-1-phosphate uridylyltransferase: galU (MLC_1070), galU (MLC_8170).
* D-Ribulose 5-phosphate <=> D-Xylulose 5-phosphate (R01529, EC 5.1.3.1). Catalysed by ribulose-phosphate 3-epimerase: rpe (MLC_2360).
